Pentose phosphate pathway in an organism or community that the file does not name
Subsystem of GCF_964063355.1_Latilactobacillus_curvatus_CIRM-BIA2781_protein_gapfilled_noO2_appliedMedium (Shinzen31/models_gapfilled), a genome-scale metabolic model of an organism or community that the file does not name. It holds 10 reactions and 11 genes.
The model file names no subsystems; reactions are grouped by the subsystem or pathway that their identifiers have in BiGG, VMH, KEGG or MetaCyc, so a group may be only a fragment of its pathway.

reaction | equation | compartment | EC | gene rule | PMID
6-Phospho-D-glucono-1,5-lactone lactonohydrolase | 6-phospho-D-glucono-1-5-lactone + H2O → H+ + 6-Phospho-D-gluconate | cytosol | 3.1.1.31 | WP_251932077.1 | -
6-Phospho-D-gluconate:NADP+ 2-oxidoreductase (decarboxylating) | 6-Phospho-D-gluconate + NADP → D-Ribulose5-phosphate + NADPH + CO2 | cytosol | 1.1.1.351, 1.1.1.44 | WP_056966059.1 or WP_039098326.1 | -
D-Ribulose-5-phosphate 3-epimerase | D-Ribulose5-phosphate ⇌ D-Xylulose5-phosphate | cytosol | 5.1.3.1 | WP_035186087.1 | -
D-Xylulose 5-phosphate D-glyceraldehyde-3-phosphate-lyase (adding phosphate; acetyl-phosphate-forming) | D-Xylulose5-phosphate + Phosphate → Acetylphosphate + H2O + Glyceraldehyde3-phosphate | cytosol | 4.1.2.22, 4.1.2.9 | WP_367370204.1 | -
2-deoxy-D-ribose-5-phosphate acetaldehyde-lyase (D-glyceraldehyde-3-phosphate-forming) | deoxyribose-5-phosphate ⇌ Acetaldehyde + Glyceraldehyde3-phosphate | cytosol | 4.1.2.4 | WP_085845299.1 | -
D-ribose-5-phosphate aldose-ketose-isomerase | ribose-5-phosphate ⇌ D-Ribulose5-phosphate | cytosol | 5.3.1.6 | WP_039098344.1 | -
ATP:D-ribose 5-phosphotransferase | ATP + D-Ribose → ADP + H+ + ribose-5-phosphate | cytosol | 2.7.1.15 | WP_076786612.1 or WP_126133110.1 | -
ATP:D-ribose-5-phosphate diphosphotransferase | ribose-5-phosphate + ATP ⇌ AMP + H+ + PRPP | cytosol | 2.7.6.1 | WP_004270350.1 | -
ATP:D-Gluconate 6-phosphotransferase | GLCN + ATP → ADP + H+ + 6-Phospho-D-gluconate | cytosol | 2.7.1.12 | WP_367370203.1 | -
Deoxyribokinase | ADP + H+ + deoxyribose-5-phosphate ⇌ Thyminose + ATP | cytosol | 2.7.1.15 | WP_076786612.1 or WP_126133110.1 | -